# Bacterial secretion system - Candidatus Arthromitus sp. SFB-mouse-NL
KEGG pathway aso03070
Organism: Candidatus Arthromitus sp. SFB-mouse-NL (Prokaryotes > Bacteria > Clostridia > Neoarthromitus)
The steps and any description are KEGG's general ones. This genome's genes are matched to them by orthology.
Class: Environmental Information Processing > Membrane transport

[Genes]
  SFBmNL_00479: Hypothetical protein [K02456]
  secD (SFBmNL_00934): Protein-export membrane protein SecD [K03072]
  secF (SFBmNL_00933): Protein-export membrane protein SecF [K03074]
  secE (SFBmNL_01481): Preprotein translocase subunit SecE [K03073]
  secG (SFBmNL_00213): Preprotein translocase subunit SecG [K03075]
  secY (SFBmNL_01448): Preprotein translocase secY subunit [K03076]
  yajC (SFBmNL_00938): Preprotein translocase subunit YajC [K03210]
  oxaA (SFBmNL_01649): Inner membrane protein translocase component [K03217]
  secA (SFBmNL_01333): Protein export cytoplasm protein SecA ATPase RNA helicase [K03070; EC 7.4.2.8]
  ftsY (SFBmNL_00706): Signal recognition particle receptor protein FtsY [K03110]
  ffh (SFBmNL_00708): Signal recognition particle, subunit Ffh [K03106; EC 3.6.5.4]
